One subsystem of Path2Models BMID000000141652, a genome-scale metabolic model of Nitrobacter hamburgensis (strain X14 / DSM 10229): 27 reactions and 38 genes.
The model assigns no subsystems; reactions are grouped by the KEGG pathway of their KEGG reaction, so a group may be only a fragment of its pathway. Arrows are two-way because the pipeline did not curate directions.

1. 5-phosphoribosylamine:diphosphate phospho-alpha-D-ribosyltransferase (glutamate-amidating), EC 2.4.2.14
   H2O + L-glutamine zwitterion + 5-phosphoribosyl diphosphate <=> diphosphate(3-) + 5-phosphonato-D-ribosylaminium(1-) + L-glutamate  (intracellular)
   Genes: Nham_2293 or MetaCyc_GHP7_2333_MONOMER
   KEGG R01072

2. hydrogen-carbonate:L-glutamine amido-ligase (ADP-forming, carbamate-phosphorylating), EC 6.3.5.5
   H2O + 2 ATP + L-glutamine zwitterion + bicarbonate <=> 2 H(+) + carbamoyl phosphate(2-) + 2 ADP + L-glutamate + phosphate  (intracellular)
   Genes: Nham_2871 or Nham_2875 or MetaCyc_GHP7_2156_MONOMER or MetaCyc_GHP7_2200_MONOMER or MetaCyc_GHP7_2919_MONOMER or MetaCyc_GHP7_2926_MONOMER
   KEGG R00575

3. carbamoyl-phosphate:L-aspartate carbamoyltransferase, EC 2.1.3.2
   H(+) + N-carbamoyl-L-aspartate(2-) + phosphate <=> carbamoyl phosphate(2-) + L-aspartate(1-)  (intracellular)
   Genes: Nham_2282 or MetaCyc_GHP7_2322_MONOMER
   KEGG R01397

4. IMP:L-aspartate ligase (GDP-forming), EC 6.3.4.4
   H(+) + IMP(2-) + L-aspartate(1-) + GTP <=> 2 H(+) + GDP(2-) + N(6)-(1,2-dicarboxylatoethyl)-AMP(4-) + phosphate  (intracellular)
   Genes: Nham_1123 or MetaCyc_GHP7_1142_MONOMER
   KEGG R01135

5. N6-(1,2-dicarboxyethyl)AMP AMP-lyase (fumarate-forming), EC 4.3.2.2
   AMP + fumarate(2-) <=> N(6)-(1,2-dicarboxylatoethyl)-AMP(4-)  (intracellular)
   Genes: Nham_2569 or MetaCyc_GHP7_2612_MONOMER
   KEGG R01083

6. L-Aspartic acid:oxygen oxidoreductase (deaminating), EC 1.4.3.15, 1.4.3.16, 1.4.3.2
   H2O + dioxygen + L-aspartate(1-) <=> NH4(+) + hydrogen peroxide + oxaloacetate  (intracellular)
   Genes: Nham_2820
   KEGG R00357

7. L-glutamate:NAD+ oxidoreductase (deaminating), EC 1.4.1.2, 1.4.1.3, 1.4.1.4
   H2O + NAD(+) + L-glutamate <=> H(+) + NADH(2-) + NH4(+) + 2-oxoglutarate  (intracellular)
   Genes: Nham_2702 or Nham_0996 or Nham_1103 or Nham_1137 or Nham_1138
   KEGG R00243

8. L-Aspartate:2-oxoglutarate aminotransferase, EC 2.6.1.1
   oxaloacetate + L-glutamate <=> 2-oxoglutarate + L-aspartate(1-)  (intracellular)
   Genes: Nham_1103 or MetaCyc_GHP7_1122_MONOMER
   KEGG R00355

9. L-Glutamate:NADP+ oxidoreductase (transaminating), EC 1.4.1.13
   H(+) + 2-oxoglutarate + L-glutamine zwitterion + NADPH <=> NADP(+) + 2 L-glutamate  (intracellular)
   Genes: Nham_1137 or Nham_1138 or Nham_0996 or Nham_1103 or Nham_2702 or MetaCyc_GHP7_1156_MONOMER
   KEGG R00114

10. L-glutamate:NAD+ oxidoreductase (transaminating), EC 1.4.1.14
   H(+) + NADH(2-) + 2-oxoglutarate + L-glutamine zwitterion <=> NAD(+) + 2 L-glutamate  (intracellular)
   Genes: Nham_1137 or Nham_1138 or Nham_0996 or Nham_1103 or Nham_2702
   KEGG R00093

11. L-Glutamate:NADP+ oxidoreductase (deaminating), EC 1.4.1.13, 1.4.1.2, 1.4.1.3, 1.4.1.4
   H2O + NADP(+) + L-glutamate <=> H(+) + NH4(+) + 2-oxoglutarate + NADPH  (intracellular)
   Genes: Nham_2702 or Nham_0996 or Nham_1103 or Nham_1137 or Nham_1138 or MetaCyc_GHP7_1015_MONOMER or MetaCyc_GHP7_1156_MONOMER
   KEGG R00248

12. L-Alanine:2-oxoglutarate aminotransferase, EC 2.6.1.2
   pyruvate + L-glutamate <=> 2-oxoglutarate + L-alanine zwitterion  (intracellular)
   Genes: Nham_2804 or Nham_1103
   KEGG R00258

13. 4-aminobutanoate:2-oxoglutarate aminotransferase, EC 2.6.1.19
   4-oxobutanoate + L-glutamate <=> 4-aminobutanoate + 2-oxoglutarate  (intracellular)
   KEGG R01648

14. L-Alanine:glyoxylate aminotransferase, EC 2.6.1.44
   pyruvate + glycine <=> L-alanine zwitterion + glyoxylate  (intracellular)
   Genes: Nham_2804
   KEGG R00369

15. L-Alanine:NAD+ oxidoreductase (deaminating), EC 1.4.1.1
   H2O + L-alanine zwitterion + NAD(+) <=> H(+) + NADH(2-) + NH4(+) + pyruvate  (intracellular)
   Genes: Nham_2804
   KEGG R00396

16. Succinate-semialdehyde:NAD+ oxidoreductase, EC 1.2.1.16, 1.2.1.24
   2 H(+) + NADH(2-) + succinate(2-) <=> 4-oxobutanoate + H2O + NAD(+)  (intracellular)
   Genes: Nham_1844
   KEGG R00713

17. (S)-1-pyrroline-5-carboxylate:NAD+ oxidoreductase, EC 1.5.1.-, 1.5.1.12
   2 H2O + (S)-1-pyrroline-5-carboxylate + NAD(+) <=> H(+) + NADH(2-) + L-glutamate  (intracellular)
   Genes: Nham_3398
   KEGG R00707

18. L-Glutamate:ammonia ligase (ADP-forming), EC 6.3.1.2
   H(+) + L-glutamine zwitterion + ADP + phosphate <=> NH4(+) + ATP + L-glutamate  (intracellular)
   Genes: Nham_2234 or MetaCyc_GHP7_2273_MONOMER
   KEGG R00253

19. (S)-1-pyrroline-5-carboxylate:NADP+ oxidoreductase, EC 1.5.1.12
   2 H2O + (S)-1-pyrroline-5-carboxylate + NADP(+) <=> H(+) + NADPH + L-glutamate  (intracellular)
   Genes: Nham_3398 or MetaCyc_GHP7_3452_MONOMER
   KEGG R00708

20. L-glutamine:D-fructose-6-phosphate isomerase (deaminating), EC 2.6.1.16
   L-glutamine zwitterion + beta-D-fructofuranose 6-phosphate(2-) <=> 2-ammonio-2-deoxy-D-glucopyranose 6-phosphate(1-) + L-glutamate  (intracellular)
   Genes: Nham_2057 or MetaCyc_GHP7_2087_MONOMER
   KEGG R00768

21. L-Glutamine amidohydrolase, EC 1.4.1.13, 1.4.7.1, 3.5.1.2, 3.5.1.38, 4.3.3.6, 6.3.5.4, 6.3.5.5
   H2O + L-glutamine zwitterion <=> NH4(+) + L-glutamate  (intracellular)
   Genes: Nham_2234 or MetaCyc_GHP7_428_MONOMER or MetaCyc_GHP7_2156_MONOMER or MetaCyc_GHP7_2200_MONOMER or MetaCyc_GHP7_1156_MONOMER or MetaCyc_GHP7_1157_MONOMER or MetaCyc_GHP7_2919_MONOMER or MetaCyc_GHP7_2926_MONOMER
   KEGG R00256

22. L-aspartate:L-glutamine amido-ligase (AMP-forming), EC 6.3.5.4
   H2O + ATP + L-glutamine zwitterion + L-aspartate(1-) <=> H(+) + diphosphate(3-) + AMP + L-asparagine zwitterion + L-glutamate  (intracellular)
   Genes: Nham_1137 or Nham_1138
   KEGG R00578

23. L-Citrulline:L-aspartate ligase (AMP-forming), EC 6.3.4.5
   H(+) + diphosphate(3-) + AMP + (N(omega)-L-arginino)succinate(1-) <=> L-citrulline zwitterion + ATP + L-aspartate(1-)  (intracellular)
   Genes: Nham_3623 or MetaCyc_GHP7_3680_MONOMER
   KEGG R01954

24. L-alanine:oxaloacetate aminotransferase, EC 2.6.1.12
   pyruvate + L-aspartate(1-) <=> L-alanine zwitterion + oxaloacetate  (intracellular)
   Genes: Nham_2804
   KEGG R00400

25. Carbon-dioxide:ammonia ligase (ADP-forming,carbamate-phosphorylating), EC 6.3.4.16
   3 H(+) + carbamoyl phosphate(2-) + 2 ADP + phosphate <=> CO(2) + NH4(+) + H2O + 2 ATP  (intracellular)
   Genes: MetaCyc_GHP7_2156_MONOMER or MetaCyc_GHP7_2200_MONOMER
   KEGG R00149

26. Succinate-semialdehyde:NADP+ oxidoreductase, EC 1.2.1.16, 1.2.1.79
   2 H(+) + succinate(2-) + NADPH <=> 4-oxobutanoate + H2O + NADP(+)  (intracellular)
   Genes: Nham_1844 or MetaCyc_GHP7_1873_MONOMER
   KEGG R00714

27. 2-(Nomega-L-arginino)succinate arginine-lyase (fumarate-forming), EC 4.3.2.1
   L-argininium(1+) + fumarate(2-) <=> (N(omega)-L-arginino)succinate(1-)  (intracellular)
   Genes: Nham_3477 or MetaCyc_GHP7_3532_MONOMER
   KEGG R01086

Genes: Nham_2293, MetaCyc_GHP7_2333_MONOMER, Nham_2569, MetaCyc_GHP7_2612_MONOMER, Nham_1123, MetaCyc_GHP7_1142_MONOMER, Nham_2871, Nham_2875, MetaCyc_GHP7_2156_MONOMER, MetaCyc_GHP7_2200_MONOMER, MetaCyc_GHP7_2919_MONOMER, MetaCyc_GHP7_2926_MONOMER, Nham_2282, MetaCyc_GHP7_2322_MONOMER, Nham_2820, Nham_1103, MetaCyc_GHP7_1122_MONOMER, Nham_3623, MetaCyc_GHP7_3680_MONOMER, Nham_3477, MetaCyc_GHP7_3532_MONOMER, Nham_2804, Nham_1844, MetaCyc_GHP7_1873_MONOMER, Nham_1137, Nham_1138, Nham_0996, Nham_2702, MetaCyc_GHP7_1156_MONOMER, MetaCyc_GHP7_1015_MONOMER, Nham_2234, MetaCyc_GHP7_2273_MONOMER, Nham_3398, MetaCyc_GHP7_3452_MONOMER, Nham_2057, MetaCyc_GHP7_2087_MONOMER, MetaCyc_GHP7_428_MONOMER, MetaCyc_GHP7_1157_MONOMER

Subsystem: Alanine, aspartate and glutamate metabolism